Organism: Bos taurus
Category: Metabolite Pathway / Metabolic
Propagated by homology from SMP0015487

Description
Phosphatidylethanolamines (PE) are a class of phospholipids that incorporate a phosphoric acid headgroup into a diacylglycerol backbone. They are the second most abundant phospholipid in eukaryotic cell membranes, and contrary to phosphatidylcholine, it is concentrated with phosphatidylserine in the cell membrane's inner leaflet. In the visualization, all enzymes that are dark green in colour are membrane-localized. The first pathway synthesizes phosphatidylethanolamine from ethanolamine via the Kennedy pathway. First, the cytosol-localized enzyme choline/ethanolamine kinase catalyzes the conversion of choline into phosphocholine. Second, choline-phosphate cytidylyltransferase, localized to the endoplasmic reticulum membrane, catalyzes the conversion of phosphocholine to CDP-choline. Last, choline/ethanolaminephosphotransferase catalyzes phosphatidylcholine biosynthesis from CDP-choline. It requires either magnesium or manganese ions as cofactors. Phosphatidylethanolamine is also synthesized from phosphatidylserine at the mitochondrial inner membrane by phosphatidylserine decarboxylase. Phosphatidylserine, itself, is synthesized using a base-exchange reaction with phosphatidylcholine. This reaction is catalyzed by phosphatidylserine synthase which is located in the endoplasmic reticulum membrane.

Steps
1. PC(20:2(11Z,14Z)/22:6(4Z,7Z,10Z,13Z,16Z,19Z)) + L-Serine => Choline + PS(20:2(11Z,14Z)/22:6(4Z,7Z,10Z,13Z,16Z,19Z)); catalysed by Phosphatidylserine synthase 1 (PTDSS1); EC 2.7.8.-
2. Transport: PS(20:2(11Z,14Z)/22:6(4Z,7Z,10Z,13Z,16Z,19Z)) [Endoplasmic Reticulum Membrane] => PS(20:2(11Z,14Z)/22:6(4Z,7Z,10Z,13Z,16Z,19Z)) [Mitochondrial Inner Membrane]
3. PS(20:2(11Z,14Z)/22:6(4Z,7Z,10Z,13Z,16Z,19Z)) => PE(20:2(11Z,14Z)/22:6(4Z,7Z,10Z,13Z,16Z,19Z)) + Carbon dioxide; catalysed by Phosphatidylserine decarboxylase proenzyme, mitochondrial (PISD)
4. Transport: PE(20:2(11Z,14Z)/22:6(4Z,7Z,10Z,13Z,16Z,19Z)) [Endoplasmic Reticulum Membrane] => PE(20:2(11Z,14Z)/22:6(4Z,7Z,10Z,13Z,16Z,19Z)) [Mitochondrial Inner Membrane]
5. Ethanolamine + Adenosine triphosphate => Adenosine diphosphate + Hydrogen Ion + O-Phosphoethanolamine; catalysed by Choline kinase alpha (CHKA); EC 2.7.1.82
6. Cytidine triphosphate + O-Phosphoethanolamine => CDP-Ethanolamine + Pyrophosphate; catalysed by Ethanolamine-phosphate cytidylyltransferase (PCYT2); EC 2.7.7.14
7. CDP-Ethanolamine + DG(20:2(11Z,14Z)/22:6(4Z,7Z,10Z,13Z,16Z,19Z)/0:0) => Cytidine monophosphate + PE(20:2(11Z,14Z)/22:6(4Z,7Z,10Z,13Z,16Z,19Z)); catalysed by Ethanolaminephosphotransferase 1 (SELENOI)

Linked pathways
Phosphatidylcholine Biosynthesis via PC(20:2(11Z,14Z)/22:6(4Z,7Z,10Z,13Z,16Z,19Z))

Proteins
Phosphatidylserine decarboxylase proenzyme, mitochondrial (PISD, Q58DH2); Ethanolamine-phosphate cytidylyltransferase (PCYT2, Q5EA75); Choline kinase alpha (CHKA, F1MI39); Phosphatidylserine synthase 1 (PTDSS1, Q2KHY9); Ethanolaminephosphotransferase 1 (SELENOI, Q17QM4)

Metabolites
Adenosine diphosphate; Adenosine triphosphate; CDP-Ethanolamine; Carbon dioxide; Choline; Cytidine monophosphate; Cytidine triphosphate; DG(20:2(11Z,14Z)/22:6(4Z,7Z,10Z,13Z,16Z,19Z)/0:0); Ethanolamine; Hydrogen Ion; L-Serine; O-Phosphoethanolamine; PC(20:2(11Z,14Z)/22:6(4Z,7Z,10Z,13Z,16Z,19Z)); PE(20:2(11Z,14Z)/22:6(4Z,7Z,10Z,13Z,16Z,19Z)); PS(20:2(11Z,14Z)/22:6(4Z,7Z,10Z,13Z,16Z,19Z)); Pyrophosphate

References
PMID 19393038, PMID 16305752, PMID 6859873

Pathway: Phosphatidylethanolamine Biosynthesis PE(20:2(11Z,14Z)/22:6(4Z,7Z,10Z,13Z,16Z,19Z)) (SMP0082566, PW083584)